UMP biosynthesis I in an organism or community that the file does not name
Subsystem of GCA_003697165.2 (dienerlab/2026_strain_course), a genome-scale metabolic model of an organism or community that the file does not name. It holds 11 reactions and 8 genes.

- H2O + 2 ATP + L-Glutamine + H2CO3 → Phosphate + 2 H+ + 2 ADP + L-Glutamate + Carbamoylphosphate in the cytosol. hydrogen-carbonate:L-glutamine amido-ligase (ADP-forming, carbamate-phosphorylating) (EC 6.3.5.5), encoded by CP033092_2_3738 and CP033092_2_3739.
- Carbamoylphosphate + L-Aspartate ⇌ Phosphate + H+ + N-Carbamoyl-L-aspartate in the cytosol. Carbamoyl-phosphate:L-aspartate carbamoyltransferase (EC 2.1.3.2), encoded by CP033092_2_3944 or CP033092_2_3945.
- H2O + S-Dihydroorotate ⇌ H+ + N-Carbamoyl-L-aspartate in the cytosol. (S)-Dihydroorotate amidohydrolase (EC 3.5.2.3), encoded by CP033092_2_2820.
- NH3 + 2 ATP + H2CO3 → Phosphate + 2 H+ + 2 ADP + Carbamoylphosphate in the cytosol. rxn07456 (EC 6.3.5.5), encoded by CP033092_2_3738 and CP033092_2_3739.
- S-Dihydroorotate + Ubiquinone-8 → Orotate + Ubiquinol-8 in the cytosol. (S)-dihydroorotate:quinone oxidoreductase (EC 1.3.5.2), encoded by CP033092_2_2921.
- PRPP + Orotate → PPi + H+ + Orotidylic acid in the cytosol. Orotidine-5'-phosphate:diphosphate phospho-alpha-D-ribosyl-transferase (EC 2.4.2.10), encoded by CP033092_2_65.
- H+ + Orotidylic acid → CO2 + UMP in the cytosol. orotidine-5'-phosphate carboxy-lyase (UMP-forming) (EC 4.1.1.23), encoded by CP033092_2_2499.
- PRPP + 5-FU → PPi + 5-Fluorouridine monophosphate in the cytosol. 5-fluorouridine monophosphate:diphosphate phospho-alpha-D-ribosyl-transferase (EC 2.4.2.10), encoded by CP033092_2_65.
- S-Dihydroorotate + Menaquinone 7 → Orotate + mql7 in the cytosol. dihydroorotate dehydrogenase (EC 1.3.5.2), encoded by CP033092_2_2921.
- S-Dihydroorotate + methylmenaquinone 7 → Orotate + methymenaquinol 7 in the cytosol. dihydroorotate dehydrogenase (EC 1.3.5.2), encoded by CP033092_2_2921.
- S-Dihydroorotate + Chinone → Orotate + Quinol in the cytosol. (S)-dihydroorotate:quinone oxidoreductase (EC 1.3.5.2), encoded by CP033092_2_2921.

Genes: CP033092_2_3738, CP033092_2_3739, CP033092_2_2499, CP033092_2_3944, CP033092_2_3945, CP033092_2_65, CP033092_2_2820, CP033092_2_2921